Microbial metabolism in diverse environments - Serratia sp. MYb239 (part 2 of 3)
KEGG pathway serm01120
Organism: Serratia sp. MYb239 (Prokaryotes > Bacteria > Enterobacteria > Serratia)
Genes are placed on KEGG's reference pathway by orthology. The organism may not use every step.

## Further reactions
* Acetoacetyl-CoA <=> Acetyl-CoA. 2 Acetyl-CoA <=> CoA + Acetoacetyl-CoA (R00238, EC 2.3.1.16). Catalysed by acetyl-CoA acyltransferase: CLM71_01260, fadI.
* 2-Hydroxymuconate <=> gamma-Oxalocrotonate (R03966, EC 5.3.2.6). Catalysed by 4-oxalocrotonate tautomerase: CLM71_06760.
* Acetaldehyde <=> Acetyl-CoA. Acetaldehyde + CoA + NAD+ <=> Acetyl-CoA + NADH + H+ (R00228, EC 1.2.1.10). Catalysed by acetaldehyde dehydrogenase (acetylating): CLM71_02390; acetaldehyde dehydrogenase / alcohol dehydrogenase: CLM71_12740.
* 2-Hydroxy-5-methyl-cis,cis-muconate <=> 2-Oxo-5-methyl-cis-muconate (R05389, EC 5.3.2.6). Catalysed by 4-oxalocrotonate tautomerase: CLM71_06760.
* Oxaloacetate + Acetyl-CoA <=> Citrate. Citrate + CoA <=> Acetyl-CoA + H2O + Oxaloacetate (R00351, EC 2.3.3.1). Catalysed by citrate synthase: gltA (CLM71_05745).
* Isocitrate <=> Oxalosuccinate. Isocitrate + NADP+ <=> Oxalosuccinate + NADPH + H+ (R01899, EC 1.1.1.42). Catalysed by isocitrate dehydrogenase: CLM71_09305.
* Oxalosuccinate <=> 2-Oxoglutarate. Oxalosuccinate <=> 2-Oxoglutarate + CO2 (R00268, EC 1.1.1.42). Catalysed by isocitrate dehydrogenase: CLM71_09305.
* 2-Oxoglutarate <=> L-Glutamate. L-Glutamate + NADP+ + H2O <=> 2-Oxoglutarate + Ammonia + NADPH + H+ (R00248, EC 1.4.1.13, 1.4.1.3, 1.4.1.4). Catalysed by glutamate dehydrogenase (NAD(P)+): CLM71_05035; glutamate dehydrogenase (NADP+): CLM71_22635; glutamate synthase (NADPH) large chain: CLM71_20990; glutamate synthase (NADPH) small chain: CLM71_20995.
* 5-Oxopentanoate <=> Glutarate. 5-Oxopentanoate + NAD+ + H2O <=> Glutarate + NADH + H+ (R02401, EC 1.2.1.20). Catalysed by succinate-semialdehyde dehydrogenase / glutarate-semialdehyde dehydrogenase: CLM71_11590, gabD (CLM71_20755).
* (S)-2-Hydroxyglutarate <=> 2-Oxoglutarate. (S)-2-Hydroxyglutarate + Quinone <=> 2-Oxoglutarate + Hydroquinone (R12217, EC 1.1.5.13). Catalysed by (S)-2-hydroxyglutarate dehydrogenase: CLM71_07175.
* L-Lysine <=> D-Lysine (R00460, EC 5.1.1.10). Catalysed by amino-acid racemase: CLM71_16855.
* Delta1-Piperideine-2-carboxylate <=> L-Pipecolate. L-Pipecolate + NADP+ <=> Delta1-Piperideine-2-carboxylate + NADPH + H+ (R02203, EC 1.5.1.21). Catalysed by delta1-piperideine-2-carboxylate reductase: CLM71_08455.
* 2-Oxoadipate <=> (R)-2-Hydroxyglutarate. 2-Oxoadipate + Oxygen <=> (R)-2-Hydroxyglutarate + CO2 (R13011, EC 1.13.11.93). Catalysed by 2-oxoadipate dioxygenase/decarboxylase: CLM71_07880.
* (R)-2-Hydroxyglutarate <=> 2-Oxoglutarate (R13036, EC 1.1.-.-). Catalysed by (R)-2-hydroxyglutarate dehydrogenase: CLM71_10585.
* Glycine <=> L-Serine. 5,10-Methylenetetrahydrofolate + Glycine + H2O <=> Tetrahydrofolate + L-Serine (R00945, EC 2.1.2.1). Catalysed by glycine hydroxymethyltransferase: glyA (CLM71_16115), CLM71_17905.
* Hydroxypyruvate <=> D-Glycerate. D-Glycerate + NAD+ <=> Hydroxypyruvate + NADH + H+ (R01388, EC 1.1.1.81). Catalysed by glyoxylate/hydroxypyruvate/2-ketogluconate reductase: CLM71_00100; glyoxylate/hydroxypyruvate reductase: CLM71_13215.
* D-Glycerate <=> 2-Phospho-D-glycerate. D-Glycerate + ATP <=> 2-Phospho-D-glycerate + ADP (R08572, EC 2.7.1.165). Catalysed by glycerate 2-kinase: CLM71_03645, CLM71_05190.
* 2-Phospho-D-glycerate <=> Phosphoenolpyruvate. 2-Phospho-D-glycerate <=> Phosphoenolpyruvate + H2O (R00658, EC 4.2.1.11). Catalysed by enolase 1/2/3: CLM71_03675.
* trans-Cinnamate <=> cis-3-(3-Carboxyethenyl)-3,5-cyclohexadiene-1,2-diol. trans-Cinnamate + Oxygen + NADH + H+ <=> cis-3-(3-Carboxyethenyl)-3,5-cyclohexadiene-1,2-diol + NAD+ (R06783, EC 1.14.12.19). Catalysed by 3-phenylpropionate/trans-cinnamate dioxygenase ferredoxin reductase component: CLM71_19235.
* 4-Methylbenzyl alcohol <=> p-Tolualdehyde. 4-Methylbenzyl alcohol + NAD+ <=> p-Tolualdehyde + NADH + H+ (R05282, EC 1.1.1.90). Catalysed by aryl-alcohol dehydrogenase: CLM71_06580.
* 2-Methylbenzyl alcohol <=> 2-Methylbenzaldehyde. 2-Methylbenzyl alcohol + NAD+ <=> 2-Methylbenzaldehyde + NADH + H+ (R05348, EC 1.1.1.90). Catalysed by aryl-alcohol dehydrogenase: CLM71_06580.
* 3-Methylbenzyl alcohol <=> 3-Methylbenzaldehyde. 3-Methylbenzyl alcohol + NAD+ <=> 3-Methylbenzaldehyde + NADH + H+ (R05347, EC 1.1.1.90). Catalysed by aryl-alcohol dehydrogenase: CLM71_06580.
* Acetate <=> Acetyl-CoA. ATP + Acetate + CoA <=> AMP + Diphosphate + Acetyl-CoA (R00235, EC 6.2.1.1). Catalysed by acetyl-CoA synthetase: acs (CLM71_01510).
* 10-Formyltetrahydrofolate <=> 5,10-Methenyltetrahydrofolate. 5,10-Methenyltetrahydrofolate + H2O <=> 10-Formyltetrahydrofolate + H+ (R01655, EC 3.5.4.9). Catalysed by methylenetetrahydrofolate dehydrogenase (NADP+) / methenyltetrahydrofolate cyclohydrolase: CLM71_05320.
* 5,10-Methenyltetrahydrofolate <=> 5,10-Methylenetetrahydrofolate. 5,10-Methylenetetrahydrofolate + NADP+ <=> 5,10-Methenyltetrahydrofolate + NADPH (R01220, EC 1.5.1.5). Catalysed by methylenetetrahydrofolate dehydrogenase (NADP+) / methenyltetrahydrofolate cyclohydrolase: CLM71_05320.
* 5,10-Methylenetetrahydrofolate <=> 5-Methyltetrahydrofolate. 5-Methyltetrahydrofolate + NAD+ <=> 5,10-Methylenetetrahydrofolate + NADH + H+ (R07168, EC 1.5.1.54). Catalysed by methylenetetrahydrofolate reductase (NADH): metF (CLM71_22940).
* L-Lysine <=> Cadaverine. L-Lysine <=> Cadaverine + CO2 (R00462, EC 4.1.1.18). Catalysed by lysine decarboxylase: CLM71_18430.
* Nicotinate <=> 6-Hydroxynicotinate. Nicotinate + H2O + 2 Ferricytochrome <=> 6-Hydroxynicotinate + 2 Ferrocytochrome + 2 H+ (R09473, EC 1.17.2.1). Catalysed by nicotinate dehydrogenase subunit A: CLM71_08340; nicotinate dehydrogenase subunit B: CLM71_08335.
* (2R)-O-Phospho-3-sulfolactate <=> (2R)-3-Sulfolactate. (2R)-O-Phospho-3-sulfolactate + H2O <=> (2R)-3-Sulfolactate + Orthophosphate (R05789, EC 3.1.3.71). Catalysed by 2-phosphosulfolactate phosphatase: CLM71_18135.
* (2R)-3-Sulfolactate <=> 3-Sulfopyruvate. (2R)-3-Sulfolactate + NAD+ <=> 3-Sulfopyruvate + NADH + H+ (R07136, EC 1.1.1.37). Catalysed by malate dehydrogenase: CLM71_01925.
* D-Galactonate <=> 2-Dehydro-3-deoxy-D-galactonate. D-Galactonate <=> 2-Dehydro-3-deoxy-D-galactonate + H2O (R03033, EC 4.2.1.6). Catalysed by galactonate dehydratase: CLM71_00060.
* Ascorbate <=> L-Ascorbate 6-phosphate. Protein N(pi)-phospho-L-histidine + Ascorbate <=> Protein histidine + L-Ascorbate 6-phosphate (R07671, EC 2.7.1.194). Catalysed by ascorbate PTS system EIIA or EIIAB component: CLM71_12395, CLM71_16455; ascorbate PTS system EIIB component: CLM71_12375, CLM71_16450; ascorbate PTS system EIIC component: CLM71_12380, CLM71_16445.
* L-Ribulose 5-phosphate <=> D-Xylulose 5-phosphate (R05850, EC 5.1.3.4). Catalysed by L-ribulose-5-phosphate 4-epimerase: araD (CLM71_12480).
* 3-Oxopropanoate <=> Acetyl-CoA. 3-Oxopropanoate + CoA + NAD+ <=> Acetyl-CoA + CO2 + NADH + H+ (R00705, EC 1.2.1.18, 1.2.1.27). Catalysed by malonate-semialdehyde dehydrogenase (acetylating) / methylmalonate-semialdehyde dehydrogenase: mmsA (CLM71_22510).
* 3-Oxopropanoate <=> Acetyl-CoA. 3-Oxopropanoate + CoA + NADP+ <=> Acetyl-CoA + CO2 + NADPH + H+ (R00706, EC 1.2.1.18). Catalysed by malonate-semialdehyde dehydrogenase (acetylating) / methylmalonate-semialdehyde dehydrogenase: mmsA.
* D-Fructose 6-phosphate <=> D-Fructose 1,6-bisphosphate. ATP + D-Fructose 6-phosphate <=> ADP + D-Fructose 1,6-bisphosphate (R00756, EC 2.7.1.11). Catalysed by 6-phosphofructokinase 1: CLM71_12370, pfkA (CLM71_23050).
* Oxaloacetate <=> Phosphoenolpyruvate. ATP + Oxaloacetate <=> ADP + Phosphoenolpyruvate + CO2 (R00341, EC 4.1.1.49). Catalysed by phosphoenolpyruvate carboxykinase (ATP): pckA (CLM71_09545), pckA (CLM71_22310).
* (S)-Malate <=> Pyruvate + CO2. (S)-Malate + NADP+ <=> Pyruvate + CO2 + NADPH + H+ (R00216, EC 1.1.1.40). Catalysed by malate dehydrogenase (oxaloacetate-decarboxylating)(NADP+): CLM71_17170.
* Benzyl alcohol <=> Benzaldehyde. Benzyl alcohol + NAD+ <=> Benzaldehyde + NADH + H+ (R01763, EC 1.1.1.90). Catalysed by aryl-alcohol dehydrogenase: CLM71_06580.
* Nitrate <=> Nitrite. Nitrate + Hydroquinone <=> Nitrite + Quinone + H2O (R09497, EC 1.7.5.1). Catalysed by nitrate reductase / nitrite oxidoreductase, alpha subunit: CLM71_13815, CLM71_20915; nitrate reductase / nitrite oxidoreductase, beta subunit: narH; nitrate reductase gamma subunit: narI.
* Glycolate <=> Glyoxylate. Glycolate + NADP+ <=> Glyoxylate + NADPH + H+ (R00465, EC 1.1.1.79). Catalysed by glyoxylate/hydroxypyruvate/2-ketogluconate reductase: CLM71_00100; glyoxylate/hydroxypyruvate reductase: CLM71_13215.
* (S)-Malate <=> Glyoxylate. (S)-Malate + CoA <=> Acetyl-CoA + H2O + Glyoxylate (R00472, EC 2.3.3.9). Catalysed by malate synthase: CLM71_21710.
* Pyruvate <=> Phosphoenolpyruvate. ATP + Pyruvate <=> ADP + Phosphoenolpyruvate (R00200, EC 2.7.1.40). Catalysed by pyruvate kinase: CLM71_10640, pyk (CLM71_13045).
* Phosphonoacetaldehyde <=> Acetaldehyde. Phosphonoacetaldehyde + H2O <=> Acetaldehyde + Orthophosphate (R00747, EC 3.11.1.1). Catalysed by phosphonoacetaldehyde hydrolase: CLM71_09650.
* Pyruvate <=> Acetyl-CoA. Pyruvate + CoA + NAD+ <=> Acetyl-CoA + CO2 + NADH + H+ (R00209, EC 1.2.1.104). Catalysed by pyruvate dehydrogenase E1 component: aceE (CLM71_19555); dihydrolipoyl dehydrogenase: lpdA (CLM71_19545); pyruvate dehydrogenase E2 component (dihydrolipoyllysine-residue acetyltransferase): aceF (CLM71_19550).
* Pyruvate <=> Acetyl-CoA. Acetyl-CoA + Formate <=> CoA + Pyruvate (R00212, EC 2.3.1.54). Catalysed by formate C-acetyltransferase: pflB (CLM71_07815).
* Pyruvate + Succinate semialdehyde <=> 2,4-Dihydroxyhept-2-enedioate. Succinate semialdehyde + Pyruvate <=> 2,4-Dihydroxyhept-2-enedioate (R01647, EC 4.1.2.52). Catalysed by 4-hydroxy-2-oxoheptanedioate aldolase: hpaI (CLM71_02785).
* Succinate semialdehyde <=> Succinate. Succinate semialdehyde + NAD+ + H2O <=> Succinate + NADH + H+ (R00713, EC 1.2.1.16). Catalysed by succinate-semialdehyde dehydrogenase / glutarate-semialdehyde dehydrogenase: CLM71_11590, gabD.
* Succinate semialdehyde <=> Succinate. Succinate semialdehyde + NADP+ + H2O <=> Succinate + NADPH + H+ (R00714, EC 1.2.1.16, 1.2.1.79). Catalysed by succinate-semialdehyde dehydrogenase / glutarate-semialdehyde dehydrogenase: CLM71_11590, gabD.
* (S)-3-Hydroxybutanoyl-CoA <=> Acetoacetyl-CoA. (S)-3-Hydroxybutanoyl-CoA + NADP+ <=> Acetoacetyl-CoA + NADPH + H+ (R01976, EC 1.1.1.157). Catalysed by 3-hydroxybutyryl-CoA dehydrogenase: CLM71_02635, CLM71_14995.
* 4-Methylcatechol <=> 3-Methyl-cis,cis-hexadienedioate. 4-Methylcatechol + Oxygen <=> 3-Methyl-cis,cis-hexadienedioate (R05299, EC 1.13.11.1). Catalysed by catechol 1,2-dioxygenase: catA.
* 3-Methyl-cis,cis-hexadienedioate <=> 3-Methylmuconolactone (R09229, EC 5.5.1.1). Catalysed by muconate cycloisomerase: CLM71_14565.
* L-Glutamate <=> L-Glutamine. 2 L-Glutamate + NADP+ <=> L-Glutamine + 2-Oxoglutarate + NADPH + H+ (R00114, EC 1.4.1.13). Catalysed by glutamate synthase (NADPH) large chain: CLM71_20990; glutamate synthase (NADPH) small chain: CLM71_20995.
* L-Glutamate <=> 2-Oxoglutarate. L-Glutamate + NAD+ + H2O <=> 2-Oxoglutarate + Ammonia + NADH + H+ (R00243, EC 1.4.1.3). Catalysed by glutamate dehydrogenase (NAD(P)+): CLM71_05035.
* 2-Oxoglutarate <=> Succinyl-CoA. 2-Oxoglutarate + CoA + NAD+ <=> Succinyl-CoA + CO2 + NADH + H+ (R08549, EC 1.2.1.105). Catalysed by 2-oxoglutarate dehydrogenase E1 component: sucA (CLM71_05770); dihydrolipoyl dehydrogenase: lpdA; 2-oxoglutarate dehydrogenase E2 component (dihydrolipoamide succinyltransferase): CLM71_05775.
* 4-Aminobutanoate <=> Succinate semialdehyde. 4-Aminobutanoate + 2-Oxoglutarate <=> Succinate semialdehyde + L-Glutamate (R01648, EC 2.6.1.19). Catalysed by 4-aminobutyrate aminotransferase: CLM71_20760.
* L-Glutamate <=> L-Glutamyl-tRNA(Glu). tRNA(Glu) + L-Glutamate + ATP <=> L-Glutamyl-tRNA(Glu) + Diphosphate + AMP (R05578, EC 6.1.1.17). Catalysed by glutamyl-tRNA synthetase: CLM71_16905.
* L-Glutamyl-tRNA(Glu) <=> (S)-4-Amino-5-oxopentanoate. L-Glutamyl-tRNA(Glu) + NADPH + H+ <=> (S)-4-Amino-5-oxopentanoate + tRNA(Glu) + NADP+ (R04109, EC 1.2.1.70). Catalysed by glutamyl-tRNA reductase: CLM71_13280.
* (S)-4-Amino-5-oxopentanoate <=> 5-Aminolevulinate. 5-Aminolevulinate <=> (S)-4-Amino-5-oxopentanoate (R02272, EC 5.4.3.8). Catalysed by glutamate-1-semialdehyde 2,1-aminomutase: hemL (CLM71_03570).
* 5-Aminolevulinate <=> Porphobilinogen. 2 5-Aminolevulinate <=> Porphobilinogen + 2 H2O (R00036, EC 4.2.1.24). Catalysed by porphobilinogen synthase: CLM71_01235, CLM71_08875.
* Porphobilinogen <=> Hydroxymethylbilane. 4 Porphobilinogen + H2O <=> Hydroxymethylbilane + 4 Ammonia (R00084, EC 2.5.1.61). Catalysed by hydroxymethylbilane synthase: CLM71_00815.
* Hydroxymethylbilane <=> Uroporphyrinogen III. Hydroxymethylbilane <=> Uroporphyrinogen III + H2O (R03165, EC 4.2.1.75). Catalysed by uroporphyrinogen-III synthase: CLM71_00810.
* Uroporphyrinogen III <=> Precorrin 2. 2 S-Adenosyl-L-methionine + Uroporphyrinogen III <=> 2 S-Adenosyl-L-homocysteine + Precorrin 2 (R03194, EC 2.1.1.107). Catalysed by uroporphyrin-III C-methyltransferase / precorrin-2 dehydrogenase / sirohydrochlorin ferrochelatase: cobA (CLM71_03750), cobA (CLM71_22215); uroporphyrin-III C-methyltransferase: CLM71_00805.
* Precorrin 2 <=> Sirohydrochlorin. Precorrin 2 + NAD+ <=> Sirohydrochlorin + NADH + H+ (R03947, EC 1.3.1.76). Catalysed by uroporphyrin-III C-methyltransferase / precorrin-2 dehydrogenase / sirohydrochlorin ferrochelatase: cobA.
* Isocitrate <=> Glyoxylate. Isocitrate <=> Succinate + Glyoxylate (R00479, EC 4.1.3.1). Catalysed by isocitrate/methylisocitrate lyase: CLM71_21705.
* 3-Phospho-D-glycerate <=> 3-Phosphonooxypyruvate. 3-Phospho-D-glycerate + NAD+ <=> 3-Phosphonooxypyruvate + NADH + H+ (R01513, EC 1.1.1.95). Catalysed by D-3-phosphoglycerate dehydrogenase / 2-oxoglutarate reductase: CLM71_19140.
* Glycerone phosphate <=> Methylglyoxal. Glycerone phosphate <=> Methylglyoxal + Orthophosphate (R01016, EC 4.2.3.3). Catalysed by methylglyoxal synthase: CLM71_08100.
* D-Ribose 5-phosphate <=> 5-Phospho-alpha-D-ribose 1-diphosphate. ATP + D-Ribose 5-phosphate <=> AMP + 5-Phospho-alpha-D-ribose 1-diphosphate (R01049, EC 2.7.6.1). Catalysed by ribose-phosphate pyrophosphokinase: CLM71_13300, CLM71_22055.
* L-Lysine <=> N6-Hydroxy-L-lysine. L-Lysine + Oxygen + NADPH + H+ <=> N6-Hydroxy-L-lysine + NADP+ + H2O (R00448, EC 1.14.13.59). Catalysed by lysine N6-hydroxylase: CLM71_04285.
* N6-Hydroxy-L-lysine <=> N6-Acetyl-N6-hydroxy-L-lysine. Acetyl-CoA + N6-Hydroxy-L-lysine <=> CoA + N6-Acetyl-N6-hydroxy-L-lysine (R03168, EC 2.3.1.102). Catalysed by acetyl CoA:N6-hydroxylysine acetyl transferase: CLM71_04295.
* N6-Acetyl-N6-hydroxy-L-lysine <=> N2-Citryl-N6-acetyl-N6-hydroxy-L-lysine. Citrate + N6-Acetyl-N6-hydroxy-L-lysine + ATP <=> N2-Citryl-N6-acetyl-N6-hydroxy-L-lysine + AMP + Diphosphate (R10090, EC 6.3.2.38). Catalysed by N2-citryl-N6-acetyl-N6-hydroxylysine synthase: CLM71_04300.
* N2-Citryl-N6-acetyl-N6-hydroxy-L-lysine <=> Aerobactin. N2-Citryl-N6-acetyl-N6-hydroxy-L-lysine + N6-Acetyl-N6-hydroxy-L-lysine + ATP <=> Aerobactin + AMP + Diphosphate (R10091, EC 6.3.2.39). Catalysed by aerobactin synthase: CLM71_04290.
* L-Serine <=> O-Acetyl-L-serine. L-Serine + Acetyl-CoA <=> O-Acetyl-L-serine + CoA (R00586, EC 2.3.1.30). Catalysed by serine O-acetyltransferase: CLM71_23080.
* Hydrogen sulfide + O-Acetyl-L-serine <=> Acetate + L-Cysteine. O-Acetyl-L-serine + Hydrogen sulfide <=> L-Cysteine + Acetate (R00897, EC 2.5.1.47). Catalysed by cysteine synthase: cysK (CLM71_17060).
* L-Serine <=> 5,10-Methylenetetrahydromethanopterin. L-Serine + 5,6,7,8-Tetrahydromethanopterin <=> 5,10-Methylenetetrahydromethanopterin + Glycine + H2O (R09099, EC 2.1.2.1). Catalysed by glycine hydroxymethyltransferase: glyA, CLM71_17905.
* 2-Phospho-D-glycerate <=> 3-Phospho-D-glycerate (R01518, EC 5.4.2.11, 5.4.2.12). Catalysed by 2,3-bisphosphoglycerate-dependent phosphoglycerate mutase: CLM71_05910; 2,3-bisphosphoglycerate-independent phosphoglycerate mutase: CLM71_23105; 2,3-bisphosphoglycerate-dependent phosphoglycerate mutase: CLM71_00555, CLM71_03050.
* alpha-D-Glucose 6-phosphate <=> beta-D-Fructose 6-phosphate (R02740, EC 5.3.1.9). Catalysed by glucose-6-phosphate isomerase: CLM71_21640.
* Toluate <=> cis-1,2-Dihydroxy-4-methylcyclohexa-3,5-diene-1-carboxylate. Toluate + Oxygen + NADPH + H+ <=> cis-1,2-Dihydroxy-4-methylcyclohexa-3,5-diene-1-carboxylate + NADP+ (R05291, EC 1.14.12.-). Catalysed by benzoate/toluate 1,2-dioxygenase subunit alpha: CLM71_14580; benzoate/toluate 1,2-dioxygenase subunit beta: benB; benzoate/toluate 1,2-dioxygenase reductase component: CLM71_14590.
* cis-1,2-Dihydroxy-4-methylcyclohexa-3,5-diene-1-carboxylate <=> 4-Methylcatechol. cis-1,2-Dihydroxy-4-methylcyclohexa-3,5-diene-1-carboxylate + NADP+ <=> 4-Methylcatechol + CO2 + NADPH + H+ (R05293, EC 1.3.1.67). Catalysed by dihydroxycyclohexadiene carboxylate dehydrogenase: benD.
* 4-Hydroxybenzoate <=> Phenol. 4-Hydroxybenzoate <=> Phenol + CO2 (R01238, EC 4.1.1.61). Catalysed by flavin prenyltransferase: CLM71_16510.
* Formate <=> CO2. Formate + NAD+ <=> H+ + CO2 + NADH (R00519, EC 1.17.1.9). Catalysed by formate dehydrogenase major subunit: CLM71_00200, fdnG (CLM71_00205); formate dehydrogenase iron-sulfur subunit: fdxH (CLM71_00210); formate dehydrogenase subunit gamma: CLM71_00215.
* Benzoate <=> (1R,6S)-1,6-Dihydroxycyclohexa-2,4-diene-1-carboxylate. Benzoate + NADPH + H+ + Oxygen <=> (1R,6S)-1,6-Dihydroxycyclohexa-2,4-diene-1-carboxylate + NADP+ (R05622, EC 1.14.12.10). Catalysed by benzoate/toluate 1,2-dioxygenase subunit alpha: CLM71_14580; benzoate/toluate 1,2-dioxygenase subunit beta: benB; benzoate/toluate 1,2-dioxygenase reductase component: CLM71_14590.
* Formaldehyde <=> Formate. Formaldehyde + NAD+ + H2O <=> Formate + NADH + H+ (R00604, EC 1.2.1.46). Catalysed by glutathione-independent formaldehyde dehydrogenase: fdhA (CLM71_11920).
* S-(Hydroxymethyl)glutathione <=> S-Formylglutathione. S-(Hydroxymethyl)glutathione + NAD+ <=> S-Formylglutathione + NADH + H+ (R06983, EC 1.1.1.284). Catalysed by S-(hydroxymethyl)glutathione dehydrogenase / alcohol dehydrogenase: CLM71_07140.
* S-Formylglutathione <=> Formate. S-Formylglutathione + H2O <=> Formate + Glutathione (R00527, EC 3.1.2.12). Catalysed by S-formylglutathione hydrolase: fghA (CLM71_07135).
* 4-Cresol <=> 4-Hydroxybenzaldehyde. 4-Cresol + 4 Oxidized azurin + H2O <=> 4-Hydroxybenzaldehyde + 4 Reduced azurin + 4 H+ (R02675, EC 1.17.9.1). Catalysed by 4-cresol dehydrogenase (hydroxylating) flavoprotein subunit: CLM71_00285.
* D-Gluconic acid <=> 6-Phospho-D-gluconate. ATP + D-Gluconic acid <=> ADP + 6-Phospho-D-gluconate (R01737, EC 2.7.1.12). Catalysed by gluconokinase: CLM71_21680, CLM71_22455.
* D-Gluconic acid <=> 2-Keto-D-gluconic acid. D-Gluconic acid + NADP+ <=> 2-Keto-D-gluconic acid + NADPH + H+ (R01739, EC 1.1.1.215). Catalysed by glyoxylate/hydroxypyruvate/2-ketogluconate reductase: CLM71_00100.
* D-Gluconic acid <=> 2-Keto-D-gluconic acid. D-Gluconic acid + FAD <=> 2-Keto-D-gluconic acid + FADH2 (R01741, EC 1.1.99.3). Catalysed by gluconate 2-dehydrogenase alpha chain: CLM71_06750, CLM71_09735, CLM71_21495; gluconate 2-dehydrogenase gamma chain: CLM71_06745, CLM71_09730, CLM71_21490.
* 2-Dehydro-3-deoxy-D-gluconate <=> (4S)-4,6-Dihydroxy-2,5-dioxohexanoate. 2-Dehydro-3-deoxy-D-gluconate + NAD+ <=> (4S)-4,6-Dihydroxy-2,5-dioxohexanoate + NADH + H+ (R01542, EC 1.1.1.127). Catalysed by 2-dehydro-3-deoxy-D-gluconate 5-dehydrogenase: kduD (CLM71_09665).
* L-Aspartate 4-semialdehyde <=> (2S,4S)-4-Hydroxy-2,3,4,5-tetrahydrodipicolinate. L-Aspartate 4-semialdehyde + Pyruvate <=> (2S,4S)-4-Hydroxy-2,3,4,5-tetrahydrodipicolinate + H2O (R10147, EC 4.3.3.7). Catalysed by 4-hydroxy-tetrahydrodipicolinate synthase: CLM71_06220, dapA (CLM71_10840), CLM71_17325.
* L-2,4-Diaminobutanoate <=> 1,3-Diaminopropane. L-2,4-Diaminobutanoate <=> 1,3-Diaminopropane + CO2 (R07650, EC 4.1.1.86). Catalysed by L-2,4-diaminobutyrate decarboxylase: CLM71_11845.
* 5-Hydroxyectoine <=> (2S,3S)-2-Acetamido-3-hydroxy-4-aminobutyrate. 5-Hydroxyectoine + H2O <=> (2S,3S)-2-Acetamido-3-hydroxy-4-aminobutyrate (R13638, EC 3.5.4.44). Catalysed by ectoine hydrolase: doeA.
* (2S,3S)-2-Acetamido-3-hydroxy-4-aminobutyrate <=> 4-Amino-L-allothreonine. (2S,3S)-2-Acetamido-3-hydroxy-4-aminobutyrate + H2O <=> 4-Amino-L-allothreonine + Acetate (R13639, EC 3.5.1.125). Catalysed by N2-acetyl-L-2,4-diaminobutanoate deacetylase: doeB.
* 2-Oxohept-3-enedioate <=> 2,4-Dihydroxyhept-2-enedioate. 2-Oxohept-3-enedioate + H2O <=> 2,4-Dihydroxyhept-2-enedioate (R04132, EC 4.2.1.-). Catalysed by 2-oxo-hept-3-ene-1,7-dioate hydratase: hpaH (CLM71_02780).
* 3-Hydroxypimeloyl-CoA <=> 3-Oxopimeloyl-CoA. 3-Hydroxypimeloyl-CoA + NAD+ <=> 3-Oxopimeloyl-CoA + NADH + H+ (R05305, EC 1.1.1.35). Catalysed by 3-hydroxyacyl-CoA dehydrogenase / enoyl-CoA hydratase / 3-hydroxybutyryl-CoA epimerase: fadJ; 3-hydroxyacyl-CoA dehydrogenase / enoyl-CoA hydratase / 3-hydroxybutyryl-CoA epimerase / enoyl-CoA isomerase: fadB.
* 3-Oxopimeloyl-CoA <=> Glutaryl-CoA. 3-Oxopimeloyl-CoA + CoA <=> Glutaryl-CoA + Acetyl-CoA (R05586, EC 2.3.1.16). Catalysed by acetyl-CoA acyltransferase: CLM71_01260, fadI.
* Xanthine <=> Urate. Xanthine + NAD+ + H2O <=> Urate + NADH + H+ (R02103, EC 1.17.1.4). Catalysed by xanthine dehydrogenase small subunit: xdhA (CLM71_12205); xanthine dehydrogenase large subunit: xdhB (CLM71_12200).
* 5-Hydroxyisourate <=> 5-Hydroxy-2-oxo-4-ureido-2,5-dihydro-1H-imidazole-5-carboxylate. 5-Hydroxyisourate + H2O <=> 5-Hydroxy-2-oxo-4-ureido-2,5-dihydro-1H-imidazole-5-carboxylate (R06601, EC 3.5.2.17). Catalysed by 5-hydroxyisourate hydrolase: uraH (CLM71_08240).
* 5-Hydroxy-2-oxo-4-ureido-2,5-dihydro-1H-imidazole-5-carboxylate <=> (S)-Allantoin. 5-Hydroxy-2-oxo-4-ureido-2,5-dihydro-1H-imidazole-5-carboxylate <=> (S)-Allantoin + CO2 (R06604, EC 4.1.1.97). Catalysed by 2-oxo-4-hydroxy-4-carboxy-5-ureidoimidazoline decarboxylase: uraD (CLM71_08235).
* (S)-Allantoin <=> Allantoate. (S)-Allantoin + H2O <=> Allantoate (R02425, EC 3.5.2.5). Catalysed by allantoinase: CLM71_08270.
* Ammonia <=> L-Glutamine. ATP + L-Glutamate + Ammonia <=> ADP + Orthophosphate + L-Glutamine (R00253, EC 6.3.1.2). Catalysed by glutamine synthetase: glnA (CLM71_23395).
* Allantoate <=> (S)-Ureidoglycine. Allantoate + H2O <=> (S)-Ureidoglycine + Ammonia + CO2 (R02423, EC 3.5.3.9). Catalysed by allantoate deiminase: CLM71_08325.
* (S)-Allantoin <=> (R)(-)-Allantoin (R03925, EC 5.1.99.3). Catalysed by allantoin racemase: CLM71_08265.
* Urate <=> 5-Hydroxyisourate. Urate + NADH + H+ + Oxygen <=> 5-Hydroxyisourate + NAD+ + H2O (R09514, EC 1.14.13.113). Catalysed by FAD-dependent urate hydroxylase: CLM71_08225.
* 3'-Phosphoadenylyl sulfate <=> Adenylyl sulfate. 3'-Phosphoadenylyl sulfate + H2O <=> Adenylyl sulfate + Orthophosphate (R00508, EC 3.1.3.7). Catalysed by 3'(2'), 5'-bisphosphate nucleotidase: CLM71_01845.
* O-Succinyl-L-homoserine + Hydrogen sulfide <=> L-Homocysteine + Succinate (R01288, EC 2.5.1.48). Catalysed by cystathionine gamma-synthase: CLM71_22950.
* Hydrogen sulfide <=> Polysulfide. n Hydrogen sulfide + n Quinone <=> Polysulfide + n Hydroquinone (R10152, EC 1.8.5.4). Catalysed by sulfide:quinone oxidoreductase: CLM71_03680.
* 3-Oxoadipate <=> 3-Oxoadipyl-CoA. Succinyl-CoA + 3-Oxoadipate <=> Succinate + 3-Oxoadipyl-CoA (R02990, EC 2.8.3.6). Catalysed by 3-oxoadipate CoA-transferase, alpha subunit: CLM71_14545; 3-oxoadipate CoA-transferase, beta subunit: CLM71_14550.
* Thiosulfate <=> Sulfite. Thiosulfate + Cyanide ion <=> Sulfite + Thiocyanate (R01931, EC 2.8.1.1). Catalysed by thiosulfate/3-mercaptopyruvate sulfurtransferase: CLM71_06540; thiosulfate sulfurtransferase: CLM71_22400.
* Parapyruvate <=> Pyruvate. Parapyruvate <=> 2 Pyruvate (R00008, EC 4.1.3.17). Catalysed by 4-hydroxy-4-methyl-2-oxoglutarate aldolase: ligK (CLM71_09510).
* D-Glucose 1-phosphate <=> UDP-glucose. UTP + D-Glucose 1-phosphate <=> Diphosphate + UDP-glucose (R00289, EC 2.7.7.9). Catalysed by UTP--glucose-1-phosphate uridylyltransferase: galU (CLM71_07255), CLM71_07260, galU (CLM71_12765).
* UDP-glucose <=> UDP-glucuronate. UDP-glucose + H2O + 2 NAD+ <=> UDP-glucuronate + 2 NADH + 2 H+ (R00286, EC 1.1.1.22). Catalysed by UDPglucose 6-dehydrogenase: CLM71_12760.
* 4-Carboxy-4-hydroxy-2-oxoadipate <=> Pyruvate + Oxaloacetate. 4-Carboxy-4-hydroxy-2-oxoadipate <=> Oxaloacetate + Pyruvate (R00350, EC 4.1.3.17). Catalysed by 4-hydroxy-4-methyl-2-oxoglutarate aldolase: ligK.
* O-Phospho-L-serine <=> L-Serine. O-Phospho-L-serine + H2O <=> L-Serine + Orthophosphate (R00582, EC 3.1.3.3). Catalysed by phosphoserine phosphatase: serB (CLM71_02995).
* (R)-Lactate <=> Pyruvate. (R)-Lactate + NAD+ <=> Pyruvate + NADH + H+ (R00704, EC 1.1.1.28). Catalysed by D-lactate dehydrogenase (quinone): CLM71_06280; D-lactate dehydrogenase: CLM71_11150.
* Ethanol <=> Acetaldehyde. Ethanol + NADP+ <=> Acetaldehyde + NADPH + H+ (R00746, EC 1.1.1.2). Catalysed by alcohol dehydrogenase (NADP+): CLM71_11835, CLM71_21465.
* Ethanol <=> Acetaldehyde. Ethanol + NAD+ <=> Acetaldehyde + NADH + H+ (R00754, EC 1.1.1.1). Catalysed by S-(hydroxymethyl)glutathione dehydrogenase / alcohol dehydrogenase: CLM71_07140; acetaldehyde dehydrogenase / alcohol dehydrogenase: CLM71_12740; alcohol dehydrogenase, propanol-preferring: CLM71_21635; alcohol dehydrogenase: CLM71_17955.
